Pyruvate metabolism in Lactobacillus reuteri I49
Subsystem of AGORA2 Lactobacillus reuteri I49, a genome-scale metabolic model of Lactobacillus reuteri I49, version 2.01. It holds 13 reactions and 20 genes.
Reactions are grouped by the subsystem they have in other AGORA2 strains.

reaction | equation | compartment | EC | gene rule | PMID
acetaldehyde dehydrogenase (acetylating) | Acetaldehyde + CoA + NAD+ ⇌ Acetyl-CoA + H+ + NADH | cytoplasm | 1.2.1.10 | Lactobacillus_reuteri_I49__.RAST.CDS.15 | -
Acetyl-CoA:carbon-dioxide ligase (ADP-forming) | Acetyl-CoA + Carboxybiotin-carboxyl-carrier protein → Holocarboxylase (biotin covalent bound to Lys residue of apoC) + Malonyl-CoA | cytoplasm | 6.4.1.2 | Lactobacillus_reuteri_I49__.RAST.CDS.639 and Lactobacillus_reuteri_I49__.RAST.CDS.638 | -
phosphotransacetylase | Acetyl-CoA + phosphate ⇌ Acetyl phosphate + CoA | cytoplasm | 2.3.1.8 | Lactobacillus_reuteri_I49__.RAST.CDS.102 | -
acetate kinase | Acetate + ATP ⇌ Acetyl phosphate + ADP | cytoplasm | 2.7.2.1 | Lactobacillus_reuteri_I49__.RAST.CDS.1357 or Lactobacillus_reuteri_I49__.RAST.CDS.279 | -
acylphosphatase (2) | Acetyl phosphate + H2O → Acetate + H+ + phosphate | cytoplasm | 3.6.1.7 | Lactobacillus_reuteri_I49__.RAST.CDS.876 | -
acetoin dehydrogenase | (R)-Acetoin + NAD+ → Diacetyl + H+ + NADH | cytoplasm | 1.1.1.5 | Lactobacillus_reuteri_I49__.RAST.CDS.1085 | -
alcohol dehydrogenase (glycerol) | D-Glyceraldehyde + H+ + NADH ⇌ Glycerol + NAD+ | cytoplasm | 1.1.1.1 | Lactobacillus_reuteri_I49__.RAST.CDS.1132 or Lactobacillus_reuteri_I49__.RAST.CDS.1170 or Lactobacillus_reuteri_I49__.RAST.CDS.1244 or Lactobacillus_reuteri_I49__.RAST.CDS.15 | -
D-Lactate dehydrogenase irreversible | 2 Ferricytochrome c + D-lactate → 2 Ferrocytochrome C + 2 H+ + Pyruvate | cytoplasm | 1.1.2.4, 1.1.2.5 | Lactobacillus_reuteri_I49__.RAST.CDS.1279 or Lactobacillus_reuteri_I49__.RAST.CDS.1659 or Lactobacillus_reuteri_I49__.RAST.CDS.397 | -
D-Lactate Dehydrogenase | D-lactate + NAD+ ⇌ H+ + NADH + Pyruvate | cytoplasm | 1.1.1.28 | Lactobacillus_reuteri_I49__.RAST.CDS.1279 or Lactobacillus_reuteri_I49__.RAST.CDS.397 or Lactobacillus_reuteri_I49__.RAST.CDS.1659 | -
D-lactate dehydrogenase | D-lactate + Ubiquinone-8 → Pyruvate + Ubiquinol-8 | cytoplasm | 1.1.2.4 | Lactobacillus_reuteri_I49__.RAST.CDS.1279 or Lactobacillus_reuteri_I49__.RAST.CDS.397 or Lactobacillus_reuteri_I49__.RAST.CDS.1659 | -
L-Lactate dehydrogenase, irreversible | 2 Ferricytochrome c + L-lactate → 2 Ferrocytochrome C + 2 H+ + Pyruvate | cytoplasm | - | Lactobacillus_reuteri_I49__.RAST.CDS.1044 or Lactobacillus_reuteri_I49__.RAST.CDS.1543 or Lactobacillus_reuteri_I49__.RAST.CDS.423 or Lactobacillus_reuteri_I49__.RAST.CDS.922 or Lactobacillus_reuteri_I49__.RAST.CDS.1806 or Lactobacillus_reuteri_I49__.RAST.CDS.547 | -
L-Lactate dehydrogenase (ubiquinone) | L-lactate + Ubiquinone-8 → Pyruvate + Ubiquinol-8 | cytoplasm | 1.1.2.3 | Lactobacillus_reuteri_I49__.RAST.CDS.547 or Lactobacillus_reuteri_I49__.RAST.CDS.1806 or Lactobacillus_reuteri_I49__.RAST.CDS.922 or Lactobacillus_reuteri_I49__.RAST.CDS.423 or Lactobacillus_reuteri_I49__.RAST.CDS.1044 or Lactobacillus_reuteri_I49__.RAST.CDS.1543 | -
L-Lactate dehydrogenase (menaquinone) | L-lactate + Menaquinone 8 → Menaquinol 8 + Pyruvate | cytoplasm | 1.1.2.3 | Lactobacillus_reuteri_I49__.RAST.CDS.1806 or Lactobacillus_reuteri_I49__.RAST.CDS.922 or Lactobacillus_reuteri_I49__.RAST.CDS.547 or Lactobacillus_reuteri_I49__.RAST.CDS.1543 or Lactobacillus_reuteri_I49__.RAST.CDS.1044 or Lactobacillus_reuteri_I49__.RAST.CDS.423 | -

Genes: Lactobacillus_reuteri_I49__.RAST.CDS.15, Lactobacillus_reuteri_I49__.RAST.CDS.639, Lactobacillus_reuteri_I49__.RAST.CDS.638, Lactobacillus_reuteri_I49__.RAST.CDS.1357, Lactobacillus_reuteri_I49__.RAST.CDS.279, Lactobacillus_reuteri_I49__.RAST.CDS.1085, Lactobacillus_reuteri_I49__.RAST.CDS.876, Lactobacillus_reuteri_I49__.RAST.CDS.1132, Lactobacillus_reuteri_I49__.RAST.CDS.1170, Lactobacillus_reuteri_I49__.RAST.CDS.1244, Lactobacillus_reuteri_I49__.RAST.CDS.1279, Lactobacillus_reuteri_I49__.RAST.CDS.1659, Lactobacillus_reuteri_I49__.RAST.CDS.397, Lactobacillus_reuteri_I49__.RAST.CDS.1044, Lactobacillus_reuteri_I49__.RAST.CDS.1543, Lactobacillus_reuteri_I49__.RAST.CDS.423, Lactobacillus_reuteri_I49__.RAST.CDS.922, Lactobacillus_reuteri_I49__.RAST.CDS.1806, Lactobacillus_reuteri_I49__.RAST.CDS.547, Lactobacillus_reuteri_I49__.RAST.CDS.102